Lactobacillus plantarum strain DSM 20246 (Tjmoutinho/Lactobacillus): Propanoate metabolism
Organism: Lactiplantibacillus plantarum
8 reactions and 13 genes.
The model file names no subsystems; reactions are grouped by the subsystem or pathway that their identifiers have in BiGG, VMH, KEGG or MetaCyc, so a group may be only a fragment of its pathway.

1. (S)-2-Methyl-3-oxopropanoyl-CoA:pyruvate carboxyltransferase (rxn00678_c), EC 2.1.3.1
   Pyruvate + D-methylmalonyl-CoA ⇌ Oxaloacetate + Propionyl-CoA  (cytosol)
   Genes: 1590_._346_._peg_._2805

2. Malonyl-CoA:pyruvate carboxytransferase (rxn00258_c), EC 2.1.3.1
   Pyruvate + Malonyl-CoA ⇌ Acetyl-CoA + Oxaloacetate  (cytosol)
   Genes: 1590_._346_._peg_._2805

3. propanoyl-CoA:formate C-propanoyltransferase (rxn04794_c), EC 2.3.1.-, 2.3.1.54
   CoA + 2-Oxobutyrate ⇌ Formate + Propionyl-CoA  (cytosol)
   Genes: 1590_._346_._peg_._1647

4. propanoyl-CoA:phosphate propanoyltransferase (rxn00670_c), EC 2.3.1.-, 2.3.1.222, 2.3.1.8
   Phosphate + Propionyl-CoA ⇌ CoA + Propionyl phosphate  (cytosol)
   Genes: 1590_._346_._peg_._1288

5. ATP:propanoate phosphotransferase (rxn00985_c), EC 2.7.2.1, 2.7.2.15
   ATP + Propionate ⇌ ADP + Propionyl phosphate  (cytosol)
   Genes: 1590_._346_._peg_._2046 or 1590_._346_._peg_._2391 or 1590_._346_._peg_._2470

6. 3-oxopropanoate:NADP+ oxidoreductase (CoA-malonylating) (rxn00532_c), EC 1.2.1.-, 1.2.1.18, 1.2.1.75
   NADP + CoA + 3-Oxopropanoate ⇌ NADPH + H+ + Malonyl-CoA  (cytosol)
   Genes: 1590_._346_._peg_._2275

7. Propane-1,3-diol:NAD+ 1-oxidoreductase (rxn01710_c), EC 1.1.1.1, 1.1.1.202
   NADH + H+ + Propanal ⇌ NAD + Optal  (cytosol)
   Genes: 1590_._346_._peg_._1914

8. 2-Hydroxybutyrate:NAD+ oxidoreductase (rxn00741_c), EC 1.1.1.27
   NAD + 2-Hydroxybutyrate ⇌ NADH + H+ + 2-Oxobutyrate  (cytosol)
   Genes: 1590_._346_._peg_._1015 or 1590_._346_._peg_._1537 or 1590_._346_._peg_._2143 or 1590_._346_._peg_._2514 or 1590_._346_._peg_._757